De Novo Triacylglycerol Biosynthesis TG(14:1(9Z)/24:1(15Z)/22:6(4Z,7Z,10Z,13Z,16Z,19Z)) (SMP0170574)

Organism: Rattus norvegicus
Category: Metabolite Pathway / Metabolic
Propagated by homology from SMP0020938

Description
A triglyceride (TG, triacylglycerol, TAG, or triacylglyceride) is an ester derived from glycerol and three fatty acids. Triglycerides are the main constituents of body fat in humans and other animals, as well as vegetable fat. They are also present in the blood to enable the bidirectional transference of adipose fat and blood glucose from the liver, and are a major component of human skin oils. (Wikipedia) De novo biosynthesis of triglycerides is also known as the phosphatidic acid pathway, and it is mainly associated with the liver and adipose tissue. All membrane-localized enzymes are coloured dark green in the image. First, dihydroxyacetone phosphate (or glycerone phosphate) from glycolysis is used by the cytosolic enzyme glycerol-3-phosphate dehydrogenase [NAD(+)] to synthesize sn-glycerol 3-phosphate. Second, the mitochondrial outer membrane enzyme glycerol-3-phosphate acyltransferase esterifies an acyl-group to the sn-1 position of sn-glycerol 3-phosphate to form 1-acyl-sn-glycerol 3-phosphate (lysophosphatidic acid or LPA). The next three steps are localized to the endoplasmic reticulum membrane. The enzyme 1-acyl-sn-glycerol-3-phosphate acyltransferase converts LPA into phosphatidic acid (1,2-diacyl-sn-glycerol 3-phosphate) by esterifying an acyl-group to the sn-2 position of the glycerol backbone. Next, magnesium-dependent phosphatidate phosphatase catalyzes the conversion of phosphatidic acid into diacylglycerol. Last, the enzyme diacylglycerol O-acyltransferase synthesizes triacylglycerol from diacylglycerol and a fatty acyl-CoA.

Reactions among these elements
1. Dihydroxyacetone phosphate + NADH => Glycerol 3-phosphate + NAD; enzyme: Glycerol-3-phosphate dehydrogenase [NAD(+)], cytoplasmic
2. Myristoleoyl-CoA + Glycerol 3-phosphate => Coenzyme A + LysoPA(14:1(9Z)/0:0); enzyme: Glycerol-3-phosphate acyltransferase (Gpat2)
3. LysoPA(14:1(9Z)/0:0) + Nervonoyl-CoA => Coenzyme A + PA(14:1(9Z)/24:1(15Z)); enzyme: 1-Acyl-sn-glycerol-3-phosphate acyltransferase
4. PA(14:1(9Z)/24:1(15Z)) + Water => DG(14:1(9Z)/24:1(15Z)/0:0) + Phosphate; enzyme: Phosphatidate phosphatase
5. DG(14:1(9Z)/24:1(15Z)/0:0) + Docosahexaenoyl-CoA => TG(14:1(9Z)/24:1(15Z)/22:6(4Z,7Z,10Z,13Z,16Z,19Z)) + Coenzyme A; enzyme: Diacylglycerol O-acyltransferase

Proteins
Glycerol-3-phosphate dehydrogenase [NAD(+)], cytoplasmic (Gpd1, Q5I0F4)

Metabolites
Coenzyme A; DG(14:1(9Z)/24:1(15Z)/0:0); Dihydroxyacetone phosphate; Docosahexaenoyl-CoA; Glycerol 3-phosphate; Hydrogen Ion; LysoPA(14:1(9Z)/0:0); Myristoleoyl-CoA; NAD; NADH; Nervonoyl-CoA; PA(14:1(9Z)/24:1(15Z)); Phosphate; TG(14:1(9Z)/24:1(15Z)/22:6(4Z,7Z,10Z,13Z,16Z,19Z)); Water

References
PMID 15057822, PMID 22673903